A KEGG organism pathway
Organism: Corynebacterium efficiens (Prokaryotes > Bacteria > Actinomycetota > Corynebacterium) (part 1 of 2)
The steps and any description are KEGG's general ones. This genome's genes are matched to them by orthology.

[Reaction sequence 1]
(1) Pyruvate <=> (S)-2-Acetolactate. (S)-2-Acetolactate + CO2 <=> 2 Pyruvate (R00226, EC 2.2.1.6). Catalysed by acetolactate synthase I/II/III large subunit: CE1365; acetolactate synthase I/III small subunit: CE1366.
(2) (S)-2-Acetolactate <=> 3-Hydroxy-3-methyl-2-oxobutanoic acid (R05071, EC 1.1.1.86). Catalysed by ketol-acid reductoisomerase: ilvC (CE1367).
(3) 3-Hydroxy-3-methyl-2-oxobutanoic acid <=> (R)-2,3-Dihydroxy-3-methylbutanoate. (R)-2,3-Dihydroxy-3-methylbutanoate + NADP+ <=> 3-Hydroxy-3-methyl-2-oxobutanoic acid + NADPH + H+ (R04440, EC 1.1.1.86). Catalysed by ketol-acid reductoisomerase: ilvC.
Alternative to steps 2-3: (S)-2-Acetolactate => (R)-2,3-Dihydroxy-3-methylbutanoate. (R)-2,3-Dihydroxy-3-methylbutanoate + NADP+ <=> (S)-2-Acetolactate + NADPH + H+ (R04439, EC 1.1.1.86). Catalysed by ketol-acid reductoisomerase: ilvC.
(4) (R)-2,3-Dihydroxy-3-methylbutanoate <=> 3-Methyl-2-oxobutanoic acid. (R)-2,3-Dihydroxy-3-methylbutanoate <=> 3-Methyl-2-oxobutanoic acid + H2O (R04441, EC 4.2.1.9). Catalysed by dihydroxy-acid dehydratase: CE1362, CE2439.
(5) 3-Methyl-2-oxobutanoic acid <=> L-Valine. L-Valine + 2-Oxoglutarate <=> 3-Methyl-2-oxobutanoic acid + L-Glutamate (R01214, EC 2.6.1.42). Catalysed by branched-chain amino acid aminotransferase: ilvE (CE2095).
(6) New starting compound: 2-Oxobutanoate <=> (S)-2-Aceto-2-hydroxybutanoate. Pyruvate + 2-Oxobutanoate <=> (S)-2-Aceto-2-hydroxybutanoate + CO2 (R08648, EC 2.2.1.6). Catalysed by acetolactate synthase I/II/III large subunit: CE1365; acetolactate synthase I/III small subunit: CE1366.
(7) (S)-2-Aceto-2-hydroxybutanoate <=> (R)-3-Hydroxy-3-methyl-2-oxopentanoate (R05069, EC 1.1.1.86). Catalysed by ketol-acid reductoisomerase: ilvC.
(8) (R)-3-Hydroxy-3-methyl-2-oxopentanoate <=> (R)-2,3-Dihydroxy-3-methylpentanoate. (R)-2,3-Dihydroxy-3-methylpentanoate + NADP+ <=> (R)-3-Hydroxy-3-methyl-2-oxopentanoate + NADPH + H+ (R05068, EC 1.1.1.86). Catalysed by ketol-acid reductoisomerase: ilvC.
(9) (R)-2,3-Dihydroxy-3-methylpentanoate <=> (S)-3-Methyl-2-oxopentanoic acid. (R)-2,3-Dihydroxy-3-methylpentanoate <=> (S)-3-Methyl-2-oxopentanoic acid + H2O (R05070, EC 4.2.1.9). Catalysed by dihydroxy-acid dehydratase: CE1362, CE2439.
(10) (S)-3-Methyl-2-oxopentanoic acid <=> L-Isoleucine. L-Isoleucine + 2-Oxoglutarate <=> (S)-3-Methyl-2-oxopentanoic acid + L-Glutamate (R02199, EC 2.6.1.42). Catalysed by branched-chain amino acid aminotransferase: ilvE.

[Reaction sequence 2]
(1) 5-Phospho-alpha-D-ribose 1-diphosphate <=> 1-(5-Phospho-D-ribosyl)-ATP. 1-(5-Phospho-D-ribosyl)-ATP + Diphosphate <=> ATP + 5-Phospho-alpha-D-ribose 1-diphosphate (R01071, EC 2.4.2.17). Catalysed by ATP phosphoribosyltransferase: hisG (CE1634).
(2) 1-(5-Phospho-D-ribosyl)-ATP <=> Phosphoribosyl-AMP. 1-(5-Phospho-D-ribosyl)-ATP + H2O <=> Phosphoribosyl-AMP + Diphosphate (R04035, EC 3.6.1.31). Catalysed by phosphoribosyl-ATP pyrophosphohydrolase: hisE (CE1635).
(3) Phosphoribosyl-AMP <=> 5-(5-Phospho-D-ribosylaminoformimino)-1-(5-phosphoribosyl)-imidazole-4-carboxamide. Phosphoribosyl-AMP + H2O <=> 5-(5-Phospho-D-ribosylaminoformimino)-1-(5-phosphoribosyl)-imidazole-4-carboxamide (R04037, EC 3.5.4.19). Catalysed by phosphoribosyl-AMP cyclohydrolase: CE1993.
(4) 5-(5-Phospho-D-ribosylaminoformimino)-1-(5-phosphoribosyl)-imidazole-4-carboxamide <=> N-(5'-Phospho-D-1'-ribulosylformimino)-5-amino-1-(5''-phospho-D-ribosyl)-4-imidazolecarboxamide (R04640, EC 5.3.1.16). Catalysed by phosphoribosyl isomerase A: hisA (CE1996).
(5) N-(5'-Phospho-D-1'-ribulosylformimino)-5-amino-1-(5''-phospho-D-ribosyl)-4-imidazolecarboxamide <=> D-erythro-1-(Imidazol-4-yl)glycerol 3-phosphate. N-(5'-Phospho-D-1'-ribulosylformimino)-5-amino-1-(5''-phospho-D-ribosyl)-4-imidazolecarboxamide + L-Glutamine <=> D-erythro-1-(Imidazol-4-yl)glycerol 3-phosphate + 1-(5'-Phosphoribosyl)-5-amino-4-imidazolecarboxamide + L-Glutamate (R04558, EC 4.3.2.10). Catalysed by imidazole glycerol-phosphate synthase subunit HisF: hisF (CE1994); imidazole glycerol-phosphate synthase subunit HisH: hisH (CE1997).
(6) D-erythro-1-(Imidazol-4-yl)glycerol 3-phosphate <=> 3-(Imidazol-4-yl)-2-oxopropyl phosphate. D-erythro-1-(Imidazol-4-yl)glycerol 3-phosphate <=> 3-(Imidazol-4-yl)-2-oxopropyl phosphate + H2O (R03457, EC 4.2.1.19). Catalysed by imidazoleglycerol-phosphate dehydratase: hisB (CE2001).
(7) 3-(Imidazol-4-yl)-2-oxopropyl phosphate <=> L-Histidinol phosphate. L-Histidinol phosphate + 2-Oxoglutarate <=> 3-(Imidazol-4-yl)-2-oxopropyl phosphate + L-Glutamate (R03243, EC 2.6.1.9). Catalysed by histidinol-phosphate aminotransferase: CE0193, hisC (CE2002), CE2136.
(8) L-Histidinol phosphate <=> L-Histidinol. L-Histidinol phosphate + H2O <=> L-Histidinol + Orthophosphate (R03013, EC 3.1.3.15). Catalysed by histidinol-phosphatase: CE0809.
(9) L-Histidinol <=> L-Histidinal. L-Histidinol + NAD+ <=> L-Histidinal + NADH + H+ (R03012, EC 1.1.1.23). Catalysed by histidinol dehydrogenase: hisD (CE2003).
(10) L-Histidinal <=> L-Histidine. L-Histidinal + H2O + NAD+ <=> L-Histidine + NADH + H+ (R01163, EC 1.1.1.23). Catalysed by histidinol dehydrogenase: hisD.

[Reaction sequence 3]
(1) D-Glyceraldehyde 3-phosphate + Pyruvate <=> 1-Deoxy-D-xylulose 5-phosphate. Pyruvate + D-Glyceraldehyde 3-phosphate <=> 1-Deoxy-D-xylulose 5-phosphate + CO2 (R05636, EC 2.2.1.7). Catalysed by 1-deoxy-D-xylulose-5-phosphate synthase: CE1796.
(2) 1-Deoxy-D-xylulose 5-phosphate <=> 2-C-Methyl-D-erythritol 4-phosphate. 2-C-Methyl-D-erythritol 4-phosphate + NADP+ <=> 1-Deoxy-D-xylulose 5-phosphate + NADPH + H+ (R05688, EC 1.1.1.267). Catalysed by 1-deoxy-D-xylulose-5-phosphate reductoisomerase: CE1905.
(3) 2-C-Methyl-D-erythritol 4-phosphate <=> 4-(Cytidine 5'-diphospho)-2-C-methyl-D-erythritol. 2-C-Methyl-D-erythritol 4-phosphate + CTP <=> 4-(Cytidine 5'-diphospho)-2-C-methyl-D-erythritol + Diphosphate (R05633, EC 2.7.7.60). Catalysed by 2-C-methyl-D-erythritol 4-phosphate cytidylyltransferase: CE2521.
(4) 4-(Cytidine 5'-diphospho)-2-C-methyl-D-erythritol <=> 2-Phospho-4-(cytidine 5'-diphospho)-2-C-methyl-D-erythritol. 4-(Cytidine 5'-diphospho)-2-C-methyl-D-erythritol + ATP <=> 2-Phospho-4-(cytidine 5'-diphospho)-2-C-methyl-D-erythritol + ADP (R05634, EC 2.7.1.148). Catalysed by 4-diphosphocytidyl-2-C-methyl-D-erythritol kinase: CE0973.
(5) 2-Phospho-4-(cytidine 5'-diphospho)-2-C-methyl-D-erythritol <=> 2-C-Methyl-D-erythritol 2,4-cyclodiphosphate. 2-Phospho-4-(cytidine 5'-diphospho)-2-C-methyl-D-erythritol <=> 2-C-Methyl-D-erythritol 2,4-cyclodiphosphate + CMP (R05637, EC 4.6.1.12). Catalysed by 2-C-methyl-D-erythritol 2,4-cyclodiphosphate synthase: CE2520.
(6) 2-C-Methyl-D-erythritol 2,4-cyclodiphosphate <=> 1-Hydroxy-2-methyl-2-butenyl 4-diphosphate. 2-C-Methyl-D-erythritol 2,4-cyclodiphosphate + 2 Reduced ferredoxin <=> 1-Hydroxy-2-methyl-2-butenyl 4-diphosphate + H2O + 2 Oxidized ferredoxin (R08689, EC 1.17.7.1). Catalysed by (E)-4-hydroxy-3-methylbut-2-enyl-diphosphate synthase: CE1903. Alternatively: 1-Hydroxy-2-methyl-2-butenyl 4-diphosphate + H2O + Oxidized flavodoxin <=> 2-C-Methyl-D-erythritol 2,4-cyclodiphosphate + Reduced flavodoxin (R10859, EC 1.17.7.3). Catalysed by (E)-4-hydroxy-3-methylbut-2-enyl-diphosphate synthase: CE1903.
(7) 1-Hydroxy-2-methyl-2-butenyl 4-diphosphate <=> Isopentenyl diphosphate. 1-Hydroxy-2-methyl-2-butenyl 4-diphosphate + 2 Reduced ferredoxin + 2 H+ <=> Isopentenyl diphosphate + 2 Oxidized ferredoxin + H2O (R05884, EC 1.17.7.4). Catalysed by 4-hydroxy-3-methylbut-2-en-1-yl diphosphate reductase: CE1079.
(8) Isopentenyl diphosphate <=> Dimethylallyl diphosphate (R01123, EC 5.3.3.2). Catalysed by isopentenyl-diphosphate Delta-isomerase: CE2207.

[Reaction sequence 4]
(1) Phosphoenolpyruvate + D-Erythrose 4-phosphate <=> 2-Dehydro-3-deoxy-D-arabino-heptonate 7-phosphate. Phosphoenolpyruvate + D-Erythrose 4-phosphate + H2O <=> 2-Dehydro-3-deoxy-D-arabino-heptonate 7-phosphate + Orthophosphate (R01826, EC 2.5.1.54). Catalysed by 3-deoxy-7-phosphoheptulonate synthase: aroG (CE1054), CE2073.
(2) 2-Dehydro-3-deoxy-D-arabino-heptonate 7-phosphate <=> 3-Dehydroquinate. 2-Dehydro-3-deoxy-D-arabino-heptonate 7-phosphate <=> 3-Dehydroquinate + Orthophosphate (R03083, EC 4.2.3.4). Catalysed by 3-dehydroquinate synthase: aroB (CE1740).
(3) 3-Dehydroquinate <=> 3-Dehydroshikimate. 3-Dehydroquinate <=> 3-Dehydroshikimate + H2O (R03084, EC 4.2.1.10). Catalysed by 3-dehydroquinate dehydratase II: aroQ (CE0442), aroQ (CE1739).
(4) 3-Dehydroshikimate <=> Shikimate. Shikimate + NADP+ <=> 3-Dehydroshikimate + NADPH + H+ (R02413, EC 1.1.1.25). Catalysed by shikimate dehydrogenase: CE1194.
(5) Shikimate <=> Shikimate 3-phosphate. ATP + Shikimate <=> ADP + Shikimate 3-phosphate (R02412, EC 2.7.1.71). Catalysed by shikimate kinase: aroK (CE1741).
(6) Shikimate 3-phosphate <=> 5-O-(1-Carboxyvinyl)-3-phosphoshikimate. Phosphoenolpyruvate + Shikimate 3-phosphate <=> Orthophosphate + 5-O-(1-Carboxyvinyl)-3-phosphoshikimate (R03460, EC 2.5.1.19). Catalysed by 3-phosphoshikimate 1-carboxyvinyltransferase: aroA (CE0779).
(7) 5-O-(1-Carboxyvinyl)-3-phosphoshikimate <=> Chorismate. 5-O-(1-Carboxyvinyl)-3-phosphoshikimate <=> Chorismate + Orthophosphate (R01714, EC 4.2.3.5). Catalysed by chorismate synthase: aroC (CE1743).

[Reaction sequence 5]
(1) Chorismate <=> Anthranilate. Chorismate + Ammonia <=> Anthranilate + Pyruvate + H2O (R00985, EC 4.1.3.27). Catalysed by anthranilate synthase component I: trpE (CE2868); anthranilate synthase component II: trpG (CE2869). Alternatively: Chorismate + L-Glutamine <=> Anthranilate + Pyruvate + L-Glutamate (R00986, EC 4.1.3.27). Catalysed by anthranilate synthase component I: trpE; anthranilate synthase component II: trpG.
(2) Anthranilate <=> N-(5-Phospho-D-ribosyl)anthranilate. N-(5-Phospho-D-ribosyl)anthranilate + Diphosphate <=> Anthranilate + 5-Phospho-alpha-D-ribose 1-diphosphate (R01073, EC 2.4.2.18). Catalysed by anthranilate phosphoribosyltransferase: trpD (CE2870).
(3) N-(5-Phospho-D-ribosyl)anthranilate <=> 1-(2-Carboxyphenylamino)-1-deoxy-D-ribulose 5-phosphate (R03509, EC 5.3.1.24). Catalysed by indole-3-glycerol phosphate synthase / phosphoribosylanthranilate isomerase: trpC (CE2871); phosphoribosyl isomerase A: hisA.
(4) 1-(2-Carboxyphenylamino)-1-deoxy-D-ribulose 5-phosphate <=> Indoleglycerol phosphate. 1-(2-Carboxyphenylamino)-1-deoxy-D-ribulose 5-phosphate <=> Indoleglycerol phosphate + CO2 + H2O (R03508, EC 4.1.1.48). Catalysed by indole-3-glycerol phosphate synthase: CE1991; indole-3-glycerol phosphate synthase / phosphoribosylanthranilate isomerase: trpC.
(5) Indoleglycerol phosphate <=> L-Tryptophan. L-Serine + Indoleglycerol phosphate <=> L-Tryptophan + D-Glyceraldehyde 3-phosphate + H2O (R02722, EC 4.2.1.20). Catalysed by tryptophan synthase alpha chain: trpA (CE2873); tryptophan synthase beta chain: trpB (CE2872), CE2880.

[Reaction sequence 6]
(1) Acetyl-CoA + Oxaloacetate <=> Citrate. Citrate + CoA <=> Acetyl-CoA + H2O + Oxaloacetate (R00351, EC 2.3.3.1, 2.3.3.5). Catalysed by citrate synthase: gltA (CE0905); 2-methylcitrate synthase: CE0718.
(2) Citrate <=> cis-Aconitate. Citrate <=> cis-Aconitate + H2O (R01325, EC 4.2.1.3). Catalysed by aconitate hydratase A / 2-methylisocitrate dehydratase: acn (CE1661).
(3) cis-Aconitate <=> Isocitrate. Isocitrate <=> cis-Aconitate + H2O (R01900, EC 4.2.1.3). Catalysed by aconitate hydratase A / 2-methylisocitrate dehydratase: acn.
(4) Isocitrate <=> Glyoxylate. Isocitrate <=> Succinate + Glyoxylate (R00479, EC 4.1.3.1). Catalysed by isocitrate/methylisocitrate lyase: aceA (CE2232).
(5) Acetyl-CoA + Glyoxylate <=> (S)-Malate. (S)-Malate + CoA <=> Acetyl-CoA + H2O + Glyoxylate (R00472, EC 2.3.3.9). Catalysed by malate synthase: masZ (CE2231).
(6) (S)-Malate <=> Oxaloacetate. (S)-Malate + NAD+ <=> Oxaloacetate + NADH + H+ (R00342, EC 1.1.1.37). Catalysed by malate dehydrogenase: mdh (CE2285).

[Reaction sequence 7]
(1) L-Aspartate <=> 4-Phospho-L-aspartate. ATP + L-Aspartate <=> ADP + 4-Phospho-L-aspartate (R00480, EC 2.7.2.4). Catalysed by aspartate kinase: ask (CE0220).
(2) 4-Phospho-L-aspartate <=> L-Aspartate 4-semialdehyde. L-Aspartate 4-semialdehyde + Orthophosphate + NADP+ <=> 4-Phospho-L-aspartate + NADPH + H+ (R02291, EC 1.2.1.11). Catalysed by aspartate-semialdehyde dehydrogenase: asd (CE0221).
(3) L-Aspartate 4-semialdehyde <=> L-Homoserine. L-Homoserine + NAD+ <=> L-Aspartate 4-semialdehyde + NADH + H+ (R01773, EC 1.1.1.3). Catalysed by homoserine dehydrogenase: CE1289. Alternatively: L-Homoserine + NADP+ <=> L-Aspartate 4-semialdehyde + NADPH + H+ (R01775, EC 1.1.1.3). Catalysed by homoserine dehydrogenase: CE1289.
(4) L-Homoserine <=> O-Phospho-L-homoserine. ATP + L-Homoserine <=> ADP + O-Phospho-L-homoserine (R01771, EC 2.7.1.39). Catalysed by homoserine kinase: CE1290.
(5) O-Phospho-L-homoserine <=> L-Threonine. O-Phospho-L-homoserine + H2O <=> L-Threonine + Orthophosphate (R01466, EC 4.2.3.1). Catalysed by threonine synthase: thrC (CE2122).

[Reaction sequence 8]
(1) L-Valine <=> 3-Methyl-2-oxobutanoic acid. Reaction R01214 (ilvE), as in step 5 of reaction sequence 1.
(2) 3-Methyl-2-oxobutanoic acid <=> 2-Dehydropantoate. 5,10-Methylenetetrahydrofolate + 3-Methyl-2-oxobutanoic acid + H2O <=> Tetrahydrofolate + 2-Dehydropantoate (R01226, EC 2.1.2.11). Catalysed by 3-methyl-2-oxobutanoate hydroxymethyltransferase: panB (CE0116).
(3) 2-Dehydropantoate <=> (R)-Pantoate. (R)-Pantoate + NADP+ <=> 2-Dehydropantoate + NADPH + H+ (R02472, EC 1.1.1.169). Catalysed by 2-dehydropantoate 2-reductase: CE1145.
(4) New starting compound: L-Aspartate <=> beta-Alanine. L-Aspartate <=> beta-Alanine + CO2 (R00489, EC 4.1.1.11). Catalysed by aspartate 1-decarboxylase: panD (CE0135).
(5) (R)-Pantoate + beta-Alanine <=> Pantothenate. ATP + (R)-Pantoate + beta-Alanine <=> AMP + Diphosphate + Pantothenate (R02473, EC 6.3.2.1). Catalysed by pantoate--beta-alanine ligase: panC (CE0115), CE2534.

[Reaction sequence 9]
(1) 3-Methyl-2-oxobutanoic acid + Acetyl-CoA <=> alpha-Isopropylmalate. alpha-Isopropylmalate + CoA <=> Acetyl-CoA + 3-Methyl-2-oxobutanoic acid + H2O (R01213, EC 2.3.3.13). Catalysed by 2-isopropylmalate synthase: leuA (CE0216).
(2) alpha-Isopropylmalate <=> (2R,3S)-3-Isopropylmalate. alpha-Isopropylmalate <=> 2-Isopropylmaleate + H2O (R03968, EC 4.2.1.33). Catalysed by 3-isopropylmalate/(R)-2-methylmalate dehydratase large subunit: CE1427; 3-isopropylmalate/(R)-2-methylmalate dehydratase small subunit: CE1428. Then: (2R,3S)-3-Isopropylmalate <=> 2-Isopropylmaleate + H2O (R04001, EC 4.2.1.33). Catalysed by 3-isopropylmalate/(R)-2-methylmalate dehydratase large subunit: CE1427; 3-isopropylmalate/(R)-2-methylmalate dehydratase small subunit: CE1428.
(3) (2R,3S)-3-Isopropylmalate => 4-Methyl-2-oxopentanoate. (2R,3S)-3-Isopropylmalate + NAD+ <=> (2S)-2-Isopropyl-3-oxosuccinate + NADH + H+ (R04426, EC 1.1.1.85). Catalysed by 3-isopropylmalate dehydrogenase: leuB (CE1383). Then: 4-Methyl-2-oxopentanoate + CO2 <=> (2S)-2-Isopropyl-3-oxosuccinate (R01652). Non-enzymatic.

[Reaction sequence 10]
(1) D-Glucose 1-phosphate <=> dTDP-glucose. dTTP + D-Glucose 1-phosphate <=> Diphosphate + dTDP-glucose (R02328, EC 2.7.7.24). Catalysed by glucose-1-phosphate thymidylyltransferase: CE0342.
(2) dTDP-glucose <=> dTDP-4-oxo-6-deoxy-D-glucose. dTDP-glucose <=> dTDP-4-oxo-6-deoxy-D-glucose + H2O (R06513, EC 4.2.1.46). Catalysed by dTDP-glucose 4,6-dehydratase: CE0344.
(3) dTDP-4-oxo-6-deoxy-D-glucose <=> dTDP-4-dehydro-beta-L-rhamnose (R06514, EC 5.1.3.13). Catalysed by dTDP-4-dehydrorhamnose 3,5-epimerase/reductase: CE0343.
(4) dTDP-4-dehydro-beta-L-rhamnose <=> dTDP-L-rhamnose. dTDP-L-rhamnose + NADP+ <=> dTDP-4-dehydro-beta-L-rhamnose + NADPH + H+ (R02777, EC 1.1.1.133). Catalysed by dTDP-4-dehydrorhamnose 3,5-epimerase/reductase: CE0343.

[Reaction sequence 11]
(1) Dimethylallyl diphosphate + Isopentenyl diphosphate <=> Geranyl diphosphate. Dimethylallyl diphosphate + Isopentenyl diphosphate <=> Diphosphate + Geranyl diphosphate (R01658, EC 2.5.1.1). Catalysed by geranylgeranyl diphosphate synthase, type I: CE2067; geranylgeranyl diphosphate synthase, type II: crtE (CE0643).
(2) Geranyl diphosphate + Isopentenyl diphosphate <=> trans,trans-Farnesyl diphosphate. Geranyl diphosphate + Isopentenyl diphosphate <=> Diphosphate + trans,trans-Farnesyl diphosphate (R02003, EC 2.5.1.10). Catalysed by geranylgeranyl diphosphate synthase, type I: CE2067; geranylgeranyl diphosphate synthase, type II: crtE.
(3) trans,trans-Farnesyl diphosphate + Isopentenyl diphosphate <=> Geranylgeranyl diphosphate. trans,trans-Farnesyl diphosphate + Isopentenyl diphosphate <=> Diphosphate + Geranylgeranyl diphosphate (R02061, EC 2.5.1.29). Catalysed by geranylgeranyl diphosphate synthase, type I: CE2067; geranylgeranyl diphosphate synthase, type II: crtE.

[Reaction sequence 12]
(1) L-Serine <=> O-Acetyl-L-serine. L-Serine + Acetyl-CoA <=> O-Acetyl-L-serine + CoA (R00586, EC 2.3.1.30). Catalysed by serine O-acetyltransferase: CE2447.
(2) O-Acetyl-L-serine + Hydrogen sulfide <=> L-Cysteine. O-Acetyl-L-serine + Hydrogen sulfide <=> L-Cysteine + Acetate (R00897, EC 2.5.1.47). Catalysed by cysteine synthase: CE2446.

[Reaction sequence 13 (genes listed for only part of it)]
(1) L-Glutamate <=> L-Glutamyl-tRNA(Glu). tRNA(Glu) + L-Glutamate + ATP <=> L-Glutamyl-tRNA(Glu) + Diphosphate + AMP (R05578, EC 6.1.1.17). Catalysed by glutamyl-tRNA synthetase: CE0203, CE1389.
(2) L-Glutamyl-tRNA(Glu) <=> (S)-4-Amino-5-oxopentanoate. L-Glutamyl-tRNA(Glu) + NADPH + H+ <=> (S)-4-Amino-5-oxopentanoate + tRNA(Glu) + NADP+ (R04109, EC 1.2.1.70). Catalysed by glutamyl-tRNA reductase: CE0435.
(3) (S)-4-Amino-5-oxopentanoate <=> 5-Aminolevulinate. 5-Aminolevulinate <=> (S)-4-Amino-5-oxopentanoate (R02272, EC 5.4.3.8). Catalysed by glutamate-1-semialdehyde 2,1-aminomutase: CE0460.
(4) 5-Aminolevulinate <=> Porphobilinogen. 2 5-Aminolevulinate <=> Porphobilinogen + 2 H2O (R00036, EC 4.2.1.24). Catalysed by porphobilinogen synthase: CE0453.
(5) Porphobilinogen <=> Hydroxymethylbilane. 4 Porphobilinogen + H2O <=> Hydroxymethylbilane + 4 Ammonia (R00084, EC 2.5.1.61). Catalysed by hydroxymethylbilane synthase: CE0436.
(6) Hydroxymethylbilane <=> Uroporphyrinogen III. Hydroxymethylbilane <=> Uroporphyrinogen III + H2O (R03165, EC 4.2.1.75). Catalysed by uroporphyrinogen III methyltransferase / synthase: CE0450.
(7) Uroporphyrinogen III <=> Coproporphyrinogen III. Uroporphyrinogen III <=> Coproporphyrinogen III + 4 CO2 (R03197, EC 4.1.1.37). Catalysed by uroporphyrinogen decarboxylase: CE0458.
(8) Coproporphyrinogen III <=> Protoporphyrinogen IX. Reaction R03220 or R06895. No gene is listed for this step.
(9) Protoporphyrinogen IX <=> Protoporphyrin. Protoporphyrinogen IX + 3 Oxygen <=> Protoporphyrin + 3 Hydrogen peroxide (R03222, EC 1.3.3.4). Catalysed by protoporphyrinogen/coproporphyrinogen III oxidase: CE0459.
(10) Protoporphyrin <=> Heme. Protoporphyrin + Fe2+ <=> Heme + 2 H+ (R00310, EC 4.98.1.1). Catalysed by protoporphyrin/coproporphyrin ferrochelatase: CE1658.

[Reaction sequence 14 (genes listed for only part of it)]
(1) GTP <=> 2,5-Diamino-6-(5-phospho-D-ribosylamino)pyrimidin-4(3H)-one. GTP + 4 H2O <=> Formate + 2,5-Diamino-6-(5-phospho-D-ribosylamino)pyrimidin-4(3H)-one + 2 Orthophosphate (R00425, EC 3.5.4.25). Catalysed by 3,4-dihydroxy 2-butanone 4-phosphate synthase / GTP cyclohydrolase II: ribA (CE1714).
(2) 2,5-Diamino-6-(5-phospho-D-ribosylamino)pyrimidin-4(3H)-one <=> 5-Amino-6-(5'-phosphoribosylamino)uracil. 2,5-Diamino-6-(5-phospho-D-ribosylamino)pyrimidin-4(3H)-one + H2O <=> 5-Amino-6-(5'-phosphoribosylamino)uracil + Ammonia (R03459, EC 3.5.4.26). Catalysed by diaminohydroxyphosphoribosylaminopyrimidine deaminase / 5-amino-6-(5-phosphoribosylamino)uracil reductase: ribD (CE1716).
(3) 5-Amino-6-(5'-phosphoribosylamino)uracil <=> 5-Amino-6-(5'-phospho-D-ribitylamino)uracil. 5-Amino-6-(5'-phospho-D-ribitylamino)uracil + NADP+ <=> 5-Amino-6-(5'-phosphoribosylamino)uracil + NADPH + H+ (R03458, EC 1.1.1.193). Catalysed by diaminohydroxyphosphoribosylaminopyrimidine deaminase / 5-amino-6-(5-phosphoribosylamino)uracil reductase: ribD.
(4) 5-Amino-6-(5'-phospho-D-ribitylamino)uracil <=> 5-Amino-6-(1-D-ribitylamino)uracil. Reaction R07280. No gene is listed for this step.
(5) New starting compound: D-Ribulose 5-phosphate <=> L-3,4-Dihydroxybutan-2-one 4-phosphate. D-Ribulose 5-phosphate <=> L-3,4-Dihydroxybutan-2-one 4-phosphate + Formate (R07281, EC 4.1.99.12). Catalysed by 3,4-dihydroxy 2-butanone 4-phosphate synthase / GTP cyclohydrolase II: ribA.
(6) 5-Amino-6-(1-D-ribitylamino)uracil + L-3,4-Dihydroxybutan-2-one 4-phosphate <=> 6,7-Dimethyl-8-(D-ribityl)lumazine. 5-Amino-6-(1-D-ribitylamino)uracil + L-3,4-Dihydroxybutan-2-one 4-phosphate <=> 6,7-Dimethyl-8-(D-ribityl)lumazine + 2 H2O + Orthophosphate (R04457, EC 2.5.1.78). Catalysed by 6,7-dimethyl-8-ribityllumazine synthase: risB (CE1713).
(7) 6,7-Dimethyl-8-(D-ribityl)lumazine <=> Riboflavin. 2 6,7-Dimethyl-8-(D-ribityl)lumazine <=> Riboflavin + 5-Amino-6-(1-D-ribitylamino)uracil (R00066, EC 2.5.1.9). Catalysed by riboflavin synthase: CE1715.
(8) Riboflavin <=> FMN. ATP + Riboflavin <=> ADP + FMN (R00549, EC 2.7.1.26). Catalysed by riboflavin kinase / FMN adenylyltransferase: ribF (CE1871).
(9) FMN <=> FAD. ATP + FMN <=> Diphosphate + FAD (R00161, EC 2.7.7.2). Catalysed by riboflavin kinase / FMN adenylyltransferase: ribF.

[Reaction sequence 15 (genes listed for only part of it)]
(1) L-Aspartate <=> 4-Phospho-L-aspartate. Reaction R00480 (ask), as in step 1 of reaction sequence 7.
(2) 4-Phospho-L-aspartate <=> L-Aspartate 4-semialdehyde. Reaction R02291 (asd), as in step 2 of reaction sequence 7.
(3) L-Aspartate 4-semialdehyde <=> (2S,4S)-4-Hydroxy-2,3,4,5-tetrahydrodipicolinate. L-Aspartate 4-semialdehyde + Pyruvate <=> (2S,4S)-4-Hydroxy-2,3,4,5-tetrahydrodipicolinate + H2O (R10147, EC 4.3.3.7). Catalysed by 4-hydroxy-tetrahydrodipicolinate synthase: dapA (CE1864).
(4) (2S,4S)-4-Hydroxy-2,3,4,5-tetrahydrodipicolinate <=> 2,3,4,5-Tetrahydrodipicolinate. 2,3,4,5-Tetrahydrodipicolinate + NAD+ + H2O <=> (2S,4S)-4-Hydroxy-2,3,4,5-tetrahydrodipicolinate + NADH + H+ (R04198, EC 1.17.1.8). Catalysed by 4-hydroxy-tetrahydrodipicolinate reductase: dapB (CE1866). Alternatively: 2,3,4,5-Tetrahydrodipicolinate + NADP+ + H2O <=> (2S,4S)-4-Hydroxy-2,3,4,5-tetrahydrodipicolinate + NADPH + H+ (R04199, EC 1.17.1.8). Catalysed by 4-hydroxy-tetrahydrodipicolinate reductase: dapB.
(5) 2,3,4,5-Tetrahydrodipicolinate <=> LL-2,6-Diaminoheptanedioate. Reaction R07613. No gene is listed for this step.
(6) LL-2,6-Diaminoheptanedioate <=> meso-2,6-Diaminoheptanedioate (R02735, EC 5.1.1.7). Catalysed by diaminopimelate epimerase: CE1837.
(7) meso-2,6-Diaminoheptanedioate <=> L-Lysine. meso-2,6-Diaminoheptanedioate <=> L-Lysine + CO2 (R00451, EC 4.1.1.20). Catalysed by diaminopimelate decarboxylase: CE1277, CE1419.

[Reaction sequence 16 (genes listed for only part of it)]
(1) Chorismate <=> Isochorismate (R01717, EC 5.4.4.2). Catalysed by isochorismate synthase: CE1388.
(2) Isochorismate <=> 2-Succinyl-5-enolpyruvyl-6-hydroxy-3-cyclohexene-1-carboxylate. Isochorismate + 2-Oxoglutarate <=> 2-Succinyl-5-enolpyruvyl-6-hydroxy-3-cyclohexene-1-carboxylate + CO2 (R08165, EC 2.2.1.9). Catalysed by 2-succinyl-5-enolpyruvyl-6-hydroxy-3-cyclohexene-1-carboxylate synthase: CE0478.
(3) 2-Succinyl-5-enolpyruvyl-6-hydroxy-3-cyclohexene-1-carboxylate <=> (1R,6R)-6-Hydroxy-2-succinylcyclohexa-2,4-diene-1-carboxylate. Reaction R08166. No gene is listed for this step.
(4) (1R,6R)-6-Hydroxy-2-succinylcyclohexa-2,4-diene-1-carboxylate <=> 2-Succinylbenzoate. 2-Succinylbenzoate + H2O <=> (1R,6R)-6-Hydroxy-2-succinylcyclohexa-2,4-diene-1-carboxylate (R04031, EC 4.2.1.113). Catalysed by o-succinylbenzoate synthase: CE0477.
(5) 2-Succinylbenzoate <=> 2-Succinylbenzoyl-CoA. ATP + 2-Succinylbenzoate + CoA <=> AMP + Diphosphate + 2-Succinylbenzoyl-CoA (R04030, EC 6.2.1.26). Catalysed by o-succinylbenzoate---CoA ligase: CE0471.
(6) 2-Succinylbenzoyl-CoA <=> 1,4-Dihydroxy-2-naphthoyl-CoA. 2-Succinylbenzoyl-CoA <=> 1,4-Dihydroxy-2-naphthoyl-CoA + H2O (R07263, EC 4.1.3.36). Catalysed by naphthoate synthase: CE0475, CE2780.
(7) 1,4-Dihydroxy-2-naphthoyl-CoA <=> 1,4-Dihydroxy-2-naphthoate. Reaction R07262. No gene is listed for this step.
(8) 1,4-Dihydroxy-2-naphthoate + all-trans-Polyprenyl diphosphate <=> Demethylmenaquinol. all-trans-Polyprenyl diphosphate + 1,4-Dihydroxy-2-naphthoate <=> Demethylmenaquinol + Diphosphate + CO2 (R10757, EC 2.5.1.74). Catalysed by 1,4-dihydroxy-2-naphthoate polyprenyltransferase: CE0469.
(9) Demethylmenaquinol <=> Menaquinol. Demethylmenaquinol + S-Adenosyl-L-methionine <=> Menaquinol + S-Adenosyl-L-homocysteine (R09736, EC 2.1.1.163). Catalysed by demethylmenaquinone methyltransferase / 2-methoxy-6-polyprenyl-1,4-benzoquinol methylase: CE0481.

[Reaction sequence 17 (genes listed for only part of it)]
(1) D-Glucose 1-phosphate <=> ADP-glucose. ATP + D-Glucose 1-phosphate <=> Diphosphate + ADP-glucose (R00948, EC 2.7.7.27). Catalysed by glucose-1-phosphate adenylyltransferase: CE1175.
(2) ADP-glucose <=> Amylose. Reaction R02421. No gene is listed for this step.
(3) Amylose <=> Starch (R02110, EC 2.4.1.18). Catalysed by 1,4-alpha-glucan branching enzyme: CE1323.
(4) Starch <=> Maltodextrin. Starch + n H2O <=> (n+1) Maltodextrin (R11261, EC 3.2.1.68). Catalysed by isoamylase: CE2010.
(5) Maltodextrin <=> 1-alpha-D-[(1->4)-alpha-D-Glucosyl](n-1)-alpha-D-glucopyranoside (R01824, EC 5.4.99.15). Catalysed by (1->4)-alpha-D-glucan 1-alpha-D-glucosylmutase: CE2018.
(6) 1-alpha-D-[(1->4)-alpha-D-Glucosyl](n-1)-alpha-D-glucopyranoside <=> alpha,alpha-Trehalose. 1-alpha-D-[(1->4)-alpha-D-Glucosyl](n-1)-alpha-D-glucopyranoside + H2O <=> alpha,alpha-Trehalose + Maltodextrin (R11256, EC 3.2.1.141). Catalysed by maltooligosyltrehalose trehalohydrolase: CE2025.

[Reaction sequence 18 (genes listed for only part of it)]
(1) Ammonia <=> L-Glutamine. ATP + L-Glutamate + Ammonia <=> ADP + Orthophosphate + L-Glutamine (R00253, EC 6.3.1.2). Catalysed by glutamine synthetase: glnA (CE2104), CE2116, glnA2 (CE2127).
(2) L-Glutamine <=> Carbamoyl phosphate. 2 ATP + L-Glutamine + HCO3- + H2O <=> 2 ADP + Orthophosphate + L-Glutamate + Carbamoyl phosphate (R00575, EC 6.3.5.5). Catalysed by carbamoyl-phosphate synthase large subunit: CE1729; carbamoyl-phosphate synthase small subunit: CE1730.
(3) Carbamoyl phosphate <=> L-Citrulline. Carbamoyl phosphate + L-Ornithine <=> Orthophosphate + L-Citrulline (R01398, EC 2.1.3.3). Catalysed by ornithine carbamoyltransferase: argF (CE1530).
(4) L-Citrulline <=> N-(L-Arginino)succinate. ATP + L-Citrulline + L-Aspartate <=> AMP + Diphosphate + N-(L-Arginino)succinate (R01954, EC 6.3.4.5). Catalysed by argininosuccinate synthase: argG (CE1532).
(5) N-(L-Arginino)succinate <=> L-Arginine. N-(L-Arginino)succinate <=> Fumarate + L-Arginine (R01086, EC 4.3.2.1). Catalysed by argininosuccinate lyase: argH (CE1533).
(6) L-Arginine <=> CO2 + Ammonia. Reaction R13308. No gene is listed for this step.

[Reaction sequence 19]
(1) Chorismate <=> Prephenate (R01715, EC 5.4.99.5). Catalysed by chorismate mutase: CE0929.
(2) Prephenate <=> Phenylpyruvate. Prephenate <=> Phenylpyruvate + H2O + CO2 (R01373, EC 4.2.1.51). Catalysed by prephenate dehydratase: pheA (CE2732).
(3) Phenylpyruvate <=> L-Phenylalanine. L-Phenylalanine + 2-Oxoglutarate <=> Phenylpyruvate + L-Glutamate (R00694, EC 2.6.1.9). Catalysed by histidinol-phosphate aminotransferase: CE0193, hisC, CE2136.

[Reaction sequence 20 (genes listed for only part of it)]
(1) Lycopene <=> gamma-Carotene (R05341, EC 5.5.1.19). Catalysed by lycopene beta-cyclase: CE1680.
(2) gamma-Carotene <=> beta-Carotene (R03824, EC 5.5.1.19). Catalysed by lycopene beta-cyclase: CE1680.
(3) beta-Carotene <=> beta-Cryptoxanthin. Reaction R07558. No gene is listed for this step.
(4) beta-Cryptoxanthin <=> Zeaxanthin. Reaction R07559. No gene is listed for this step.

[Further reactions]
2,3-Dimethyl-5-phytylquinol <=> gamma-Tocopherol (R07502, EC 5.5.1.24). Catalysed by tocopherol cyclase: CE1100.
2-Methyl-6-phytylquinol <=> delta-Tocopherol (R07503, EC 5.5.1.24). Catalysed by tocopherol cyclase: CE1100.
6-Geranylgeranyl-2,3-dimethylbenzene-1,4-diol <=> gamma-Tocotrienol. gamma-Tocotrienol <=> 6-Geranylgeranyl-2,3-dimethylbenzene-1,4-diol (R10624, EC 5.5.1.24). Catalysed by tocopherol cyclase: CE1100.
6-Geranylgeranyl-2-methylbenzene-1,4-diol <=> delta-Tocotrienol. delta-Tocotrienol <=> 6-Geranylgeranyl-2-methylbenzene-1,4-diol (R10623, EC 5.5.1.24). Catalysed by tocopherol cyclase: CE1100.
Acetyl-CoA <=> Acetoacetyl-CoA. 2 Acetyl-CoA <=> CoA + Acetoacetyl-CoA (R00238, EC 2.3.1.9). Catalysed by acetyl-CoA C-acetyltransferase: CE0731, CE1270, CE2295.
2-Phosphoglycolate <=> Glycolate. 2-Phosphoglycolate + H2O <=> Glycolate + Orthophosphate (R01334, EC 3.1.3.18). Catalysed by phosphoglycolate phosphatase: CE2137.
Hydrogen peroxide <=> Oxygen. 2 Hydrogen peroxide <=> Oxygen + 2 H2O (R00009, EC 1.11.1.6). Catalysed by catalase: CE0072, CE0224.
Glycine <=> L-Serine. 5,10-Methylenetetrahydrofolate + Glycine + H2O <=> Tetrahydrofolate + L-Serine (R00945, EC 2.1.2.1). Catalysed by glycine hydroxymethyltransferase: glyA (CE1058).
Glycine <=> Ammonia. Glycine + Tetrahydrofolate + NAD+ <=> 5,10-Methylenetetrahydrofolate + Ammonia + CO2 + NADH + H+ (R01221, EC 1.4.1.27). Catalysed by dihydrolipoyl dehydrogenase: lpd (CE0383).
2-Methoxy-6-all-trans-polyprenyl-1,4-benzoquinol <=> 5-Methoxy-2-methyl-3-(all-trans-polyprenyl)benzene-1,4-diol. S-Adenosyl-L-methionine + 2-Methoxy-6-all-trans-polyprenyl-1,4-benzoquinol <=> S-Adenosyl-L-homocysteine + 5-Methoxy-2-methyl-3-(all-trans-polyprenyl)benzene-1,4-diol (R09737, EC 2.1.1.201). Catalysed by demethylmenaquinone methyltransferase / 2-methoxy-6-polyprenyl-1,4-benzoquinol methylase: CE0481.
D-Fructose 6-phosphate <=> D-Mannose 6-phosphate. D-Mannose 6-phosphate <=> D-Fructose 6-phosphate (R00772, EC 5.3.1.8). Catalysed by mannose-6-phosphate isomerase: CE0764.
D-Mannose 6-phosphate <=> D-Mannose 1-phosphate (R01818, EC 5.4.2.8). Catalysed by phosphomannomutase: CE0706, CE0762.
D-Mannose 1-phosphate <=> GDP-mannose. GTP + D-Mannose 1-phosphate <=> Diphosphate + GDP-mannose (R00885, EC 2.7.7.13). Catalysed by mannose-1-phosphate guanylyltransferase: CE0756.
Uroporphyrinogen III <=> Precorrin 2. 2 S-Adenosyl-L-methionine + Uroporphyrinogen III <=> 2 S-Adenosyl-L-homocysteine + Precorrin 2 (R03194, EC 2.1.1.107). Catalysed by uroporphyrin-III C-methyltransferase: CE1892; uroporphyrinogen III methyltransferase / synthase: CE0450.
Anthraniloyl-CoA <=> 2-Methylquinolin-4-ol. Anthraniloyl-CoA + 2 Malonyl-CoA <=> 2-Methylquinolin-4-ol + 3 CO2 + 3 CoA (R12049, EC 2.3.1.-). Catalysed by acyl carrier protein: CE2148.
Indoleglycerol phosphate <=> Indole. Indoleglycerol phosphate <=> Indole + D-Glyceraldehyde 3-phosphate (R02340, EC 4.2.1.20). Catalysed by tryptophan synthase alpha chain: trpA; tryptophan synthase beta chain: trpB, CE2880.
L-Methionine <=> S-Adenosyl-L-methionine. Orthophosphate + Diphosphate + S-Adenosyl-L-methionine <=> ATP + L-Methionine + H2O (R00177, EC 2.5.1.6). Catalysed by S-adenosylmethionine synthetase: metK (CE1723).
O-Phospho-L-serine <=> N-[(2S)-2-Amino-2-carboxyethyl]-L-glutamate. O-Phospho-L-serine + L-Glutamate <=> N-[(2S)-2-Amino-2-carboxyethyl]-L-glutamate + Orthophosphate (R11705, EC 2.5.1.140). Catalysed by N-(2-amino-2-carboxyethyl)-L-glutamate synthase: CE1418.
delta-Carotene <=> alpha-Carotene (R06962, EC 5.5.1.19). Catalysed by lycopene beta-cyclase: CE1680.
Fe-coproporphyrin III <=> Heme. Fe-coproporphyrin III + 2 S-Adenosyl-L-methionine <=> Heme + 2 CO2 + 2 5'-Deoxyadenosine + 2 L-Methionine (R12002, EC 1.3.98.6). Catalysed by AdoMet-dependent heme synthase: CE1938.
Fe-coproporphyrin III <=> Heme. Fe-coproporphyrin III + 2 Hydrogen peroxide <=> Heme + 2 CO2 + 4 H2O (R11522, EC 1.3.98.5). Catalysed by hydrogen peroxide-dependent heme synthase: CE1792.
L-Arogenate <=> L-Phenylalanine. L-Arogenate <=> L-Phenylalanine + H2O + CO2 (R00691, EC 4.2.1.51). Catalysed by prephenate dehydratase: pheA.
3-Dehydroshikimate <=> 3,4-Dihydroxybenzoate. 3-Dehydroshikimate <=> 3,4-Dihydroxybenzoate + H2O (R01627, EC 4.2.1.118). Catalysed by 3-dehydroshikimate dehydratase: CE0441.
trans,trans-Farnesyl diphosphate <=> di-trans,poly-cis-Undecaprenyl diphosphate. trans,trans-Farnesyl diphosphate + 8 Isopentenyl diphosphate <=> di-trans,poly-cis-Undecaprenyl diphosphate + 8 Diphosphate (R06447, EC 2.5.1.31). Catalysed by undecaprenyl diphosphate synthase: CE2182.
Acetyl-CoA <=> Malonyl-CoA. ATP + Acetyl-CoA + HCO3- <=> ADP + Orthophosphate + Malonyl-CoA (R00742, EC 6.4.1.2). Catalysed by acetyl-CoA/propionyl-CoA/long-chain acyl-CoA carboxylase, biotin carboxylase, biotin carboxyl carrier protein: accBC (CE0719).
Acetaldehyde <=> Acetate. Acetaldehyde + NAD+ + H2O <=> Acetate + NADH + H+ (R00710, EC 1.2.1.3). Catalysed by aldehyde dehydrogenase (NAD+): CE0079, CE0555.

This pathway is Biosynthesis of secondary metabolites - Corynebacterium efficiens.
KEGG pathway cef01110
Class: Pathway map
